Probable phospholipid-transporting ATPase IA (gene ATP8A1, UniProt Q9Y2Q0, HMDBP01359, locus 4p13); also called ATPase class I type 8A member 1, Chromaffin granule ATPase II, SubName: ATPase, aminophospholipid transporter (APLT), Class I, type 8A, member 1, isoform CRA_a (part 2 of 22)

Organism: Homo sapiens

Associated metabolites
PC(20:1(11Z)/P-18:1(9Z)); PC(20:2(11Z,14Z)/14:0); PC(20:2(11Z,14Z)/14:1(9Z)); PC(20:2(11Z,14Z)/15:0); PC(20:2(11Z,14Z)/16:0); PC(20:2(11Z,14Z)/16:1(9Z)); PC(20:2(11Z,14Z)/18:0); PC(20:2(11Z,14Z)/18:1(11Z)); PC(20:2(11Z,14Z)/18:1(9Z)); PC(20:2(11Z,14Z)/18:2(9Z,12Z)); PC(20:2(11Z,14Z)/18:3(6Z,9Z,12Z)); PC(20:2(11Z,14Z)/18:3(9Z,12Z,15Z)); PC(20:2(11Z,14Z)/18:4(6Z,9Z,12Z,15Z)); PC(20:2(11Z,14Z)/20:0); PC(20:2(11Z,14Z)/20:1(11Z)); PC(20:2(11Z,14Z)/20:2(11Z,14Z)); PC(20:2(11Z,14Z)/20:3(5Z,8Z,11Z)); PC(20:2(11Z,14Z)/20:3(8Z,11Z,14Z)); PC(20:2(11Z,14Z)/20:4(5Z,8Z,11Z,14Z)); PC(20:2(11Z,14Z)/20:4(8Z,11Z,14Z,17Z)); PC(20:2(11Z,14Z)/20:5(5Z,8Z,11Z,14Z,17Z)); PC(20:2(11Z,14Z)/22:0); PC(20:2(11Z,14Z)/22:1(13Z)); PC(20:2(11Z,14Z)/22:2(13Z,16Z)); PC(20:2(11Z,14Z)/22:4(7Z,10Z,13Z,16Z)); PC(20:2(11Z,14Z)/22:5(4Z,7Z,10Z,13Z,16Z)); PC(20:2(11Z,14Z)/22:5(7Z,10Z,13Z,16Z,19Z)); PC(20:2(11Z,14Z)/22:6(4Z,7Z,10Z,13Z,16Z,19Z)); PC(20:2(11Z,14Z)/24:0); PC(20:2(11Z,14Z)/24:1(15Z)); PC(20:2(11Z,14Z)/P-16:0); PC(20:2(11Z,14Z)/P-18:0); PC(20:2(11Z,14Z)/P-18:1(11Z)); PC(20:2(11Z,14Z)/P-18:1(9Z)); PC(20:3(5Z,8Z,11Z)/14:0); PC(20:3(5Z,8Z,11Z)/14:1(9Z)); PC(20:3(5Z,8Z,11Z)/15:0); PC(20:3(5Z,8Z,11Z)/16:0); PC(20:3(5Z,8Z,11Z)/16:1(9Z)); PC(20:3(5Z,8Z,11Z)/18:0); PC(20:3(5Z,8Z,11Z)/18:1(11Z)); PC(20:3(5Z,8Z,11Z)/18:1(9Z)); PC(20:3(5Z,8Z,11Z)/18:2(9Z,12Z)); PC(20:3(5Z,8Z,11Z)/18:3(6Z,9Z,12Z)); PC(20:3(5Z,8Z,11Z)/18:3(9Z,12Z,15Z)); PC(20:3(5Z,8Z,11Z)/18:4(6Z,9Z,12Z,15Z)); PC(20:3(5Z,8Z,11Z)/20:0); PC(20:3(5Z,8Z,11Z)/20:1(11Z)); PC(20:3(5Z,8Z,11Z)/20:2(11Z,14Z)); PC(20:3(5Z,8Z,11Z)/20:3(5Z,8Z,11Z)); PC(20:3(5Z,8Z,11Z)/20:3(8Z,11Z,14Z)); PC(20:3(5Z,8Z,11Z)/20:4(5Z,8Z,11Z,14Z)); PC(20:3(5Z,8Z,11Z)/20:4(8Z,11Z,14Z,17Z)); PC(20:3(5Z,8Z,11Z)/20:5(5Z,8Z,11Z,14Z,17Z)); PC(20:3(5Z,8Z,11Z)/22:0); PC(20:3(5Z,8Z,11Z)/22:1(13Z)); PC(20:3(5Z,8Z,11Z)/22:2(13Z,16Z)); PC(20:3(5Z,8Z,11Z)/22:4(7Z,10Z,13Z,16Z)); PC(20:3(5Z,8Z,11Z)/22:5(4Z,7Z,10Z,13Z,16Z)); PC(20:3(5Z,8Z,11Z)/22:5(7Z,10Z,13Z,16Z,19Z)); PC(20:3(5Z,8Z,11Z)/22:6(4Z,7Z,10Z,13Z,16Z,19Z)); PC(20:3(5Z,8Z,11Z)/24:0); PC(20:3(5Z,8Z,11Z)/24:1(15Z)); PC(20:3(5Z,8Z,11Z)/P-16:0); PC(20:3(5Z,8Z,11Z)/P-18:0); PC(20:3(5Z,8Z,11Z)/P-18:1(11Z)); PC(20:3(5Z,8Z,11Z)/P-18:1(9Z)); PC(20:3(8Z,11Z,14Z)/14:0); PC(20:3(8Z,11Z,14Z)/14:1(9Z)); PC(20:3(8Z,11Z,14Z)/15:0); PC(20:3(8Z,11Z,14Z)/16:0); PC(20:3(8Z,11Z,14Z)/16:1(9Z)); PC(20:3(8Z,11Z,14Z)/18:0); PC(20:3(8Z,11Z,14Z)/18:1(11Z)); PC(20:3(8Z,11Z,14Z)/18:1(9Z)); PC(20:3(8Z,11Z,14Z)/18:2(9Z,12Z)); PC(20:3(8Z,11Z,14Z)/18:3(6Z,9Z,12Z)); PC(20:3(8Z,11Z,14Z)/18:3(9Z,12Z,15Z)); PC(20:3(8Z,11Z,14Z)/18:4(6Z,9Z,12Z,15Z)); PC(20:3(8Z,11Z,14Z)/20:0); PC(20:3(8Z,11Z,14Z)/20:2(11Z,14Z)); PC(20:3(8Z,11Z,14Z)/20:3(5Z,8Z,11Z)); PC(20:3(8Z,11Z,14Z)/20:3(8Z,11Z,14Z)); PC(20:3(8Z,11Z,14Z)/20:4(5Z,8Z,11Z,14Z)); PC(20:3(8Z,11Z,14Z)/20:4(8Z,11Z,14Z,17Z)); PC(20:3(8Z,11Z,14Z)/20:5(5Z,8Z,11Z,14Z,17Z)); PC(20:3(8Z,11Z,14Z)/22:0); PC(20:3(8Z,11Z,14Z)/22:1(13Z)); PC(20:3(8Z,11Z,14Z)/22:2(13Z,16Z)); PC(20:3(8Z,11Z,14Z)/22:4(7Z,10Z,13Z,16Z)); PC(20:3(8Z,11Z,14Z)/22:5(4Z,7Z,10Z,13Z,16Z)); PC(20:3(8Z,11Z,14Z)/22:5(7Z,10Z,13Z,16Z,19Z)); PC(20:3(8Z,11Z,14Z)/22:6(4Z,7Z,10Z,13Z,16Z,19Z)); PC(20:3(8Z,11Z,14Z)/24:0); PC(20:3(8Z,11Z,14Z)/24:1(15Z)); PC(20:3(8Z,11Z,14Z)/P-16:0); PC(20:3(8Z,11Z,14Z)/P-18:0); PC(20:3(8Z,11Z,14Z)/P-18:1(11Z)); PC(20:3(8Z,11Z,14Z)/P-18:1(9Z)); PC(20:4(5Z,8Z,11Z,14Z)/14:0); PC(20:4(5Z,8Z,11Z,14Z)/14:1(9Z)); PC(20:4(5Z,8Z,11Z,14Z)/15:0); PC(20:4(5Z,8Z,11Z,14Z)/16:0); PC(20:4(5Z,8Z,11Z,14Z)/16:1(9Z)); PC(20:4(5Z,8Z,11Z,14Z)/18:0); PC(20:4(5Z,8Z,11Z,14Z)/18:1(11Z)); PC(20:4(5Z,8Z,11Z,14Z)/18:1(9Z)); PC(20:4(5Z,8Z,11Z,14Z)/18:2(9Z,12Z)); PC(20:4(5Z,8Z,11Z,14Z)/18:3(6Z,9Z,12Z)); PC(20:4(5Z,8Z,11Z,14Z)/18:3(9Z,12Z,15Z)); PC(20:4(5Z,8Z,11Z,14Z)/18:4(6Z,9Z,12Z,15Z)); PC(20:4(5Z,8Z,11Z,14Z)/20:0); PC(20:4(5Z,8Z,11Z,14Z)/20:1(11Z)); PC(20:4(5Z,8Z,11Z,14Z)/20:2(11Z,14Z)); PC(20:4(5Z,8Z,11Z,14Z)/20:3(5Z,8Z,11Z)); PC(20:4(5Z,8Z,11Z,14Z)/20:3(8Z,11Z,14Z)); PC(20:4(5Z,8Z,11Z,14Z)/20:4(5Z,8Z,11Z,14Z)); PC(20:4(5Z,8Z,11Z,14Z)/20:4(8Z,11Z,14Z,17Z)); PC(20:4(5Z,8Z,11Z,14Z)/20:5(5Z,8Z,11Z,14Z,17Z)); PC(20:4(5Z,8Z,11Z,14Z)/22:0); PC(20:4(5Z,8Z,11Z,14Z)/22:1(13Z)); PC(20:4(5Z,8Z,11Z,14Z)/22:2(13Z,16Z)); PC(20:4(5Z,8Z,11Z,14Z)/22:4(7Z,10Z,13Z,16Z)); PC(20:4(5Z,8Z,11Z,14Z)/22:5(4Z,7Z,10Z,13Z,16Z)); PC(20:4(5Z,8Z,11Z,14Z)/22:5(7Z,10Z,13Z,16Z,19Z)); PC(20:4(5Z,8Z,11Z,14Z)/22:6(4Z,7Z,10Z,13Z,16Z,19Z)); PC(20:4(5Z,8Z,11Z,14Z)/24:0); PC(20:4(5Z,8Z,11Z,14Z)/24:1(15Z)); PC(20:4(5Z,8Z,11Z,14Z)/P-16:0); PC(20:4(5Z,8Z,11Z,14Z)/P-18:0); PC(20:4(5Z,8Z,11Z,14Z)/P-18:1(11Z)); PC(20:4(5Z,8Z,11Z,14Z)/P-18:1(9Z)); PC(20:4(8Z,11Z,14Z,17Z)/14:0); PC(20:4(8Z,11Z,14Z,17Z)/14:1(9Z)); PC(20:4(8Z,11Z,14Z,17Z)/15:0); PC(20:4(8Z,11Z,14Z,17Z)/16:0); PC(20:4(8Z,11Z,14Z,17Z)/16:1(9Z)); PC(20:4(8Z,11Z,14Z,17Z)/18:0); PC(20:4(8Z,11Z,14Z,17Z)/18:1(11Z)); PC(20:4(8Z,11Z,14Z,17Z)/18:1(9Z)); PC(20:4(8Z,11Z,14Z,17Z)/18:2(9Z,12Z)); PC(20:4(8Z,11Z,14Z,17Z)/18:3(6Z,9Z,12Z)); PC(20:4(8Z,11Z,14Z,17Z)/18:3(9Z,12Z,15Z)); PC(20:4(8Z,11Z,14Z,17Z)/18:4(6Z,9Z,12Z,15Z)); PC(20:4(8Z,11Z,14Z,17Z)/20:0); PC(20:4(8Z,11Z,14Z,17Z)/20:1(11Z)); PC(20:4(8Z,11Z,14Z,17Z)/20:2(11Z,14Z)); PC(20:4(8Z,11Z,14Z,17Z)/20:3(5Z,8Z,11Z)); PC(20:4(8Z,11Z,14Z,17Z)/20:3(8Z,11Z,14Z)); PC(20:4(8Z,11Z,14Z,17Z)/20:4(5Z,8Z,11Z,14Z)); PC(20:4(8Z,11Z,14Z,17Z)/20:4(8Z,11Z,14Z,17Z)); PC(20:4(8Z,11Z,14Z,17Z)/20:5(5Z,8Z,11Z,14Z,17Z)); PC(20:4(8Z,11Z,14Z,17Z)/22:0); PC(20:4(8Z,11Z,14Z,17Z)/22:1(13Z)); PC(20:4(8Z,11Z,14Z,17Z)/22:2(13Z,16Z)); PC(20:4(8Z,11Z,14Z,17Z)/22:4(7Z,10Z,13Z,16Z)); PC(20:4(8Z,11Z,14Z,17Z)/22:5(4Z,7Z,10Z,13Z,16Z)); PC(20:4(8Z,11Z,14Z,17Z)/22:5(7Z,10Z,13Z,16Z,19Z)); PC(20:4(8Z,11Z,14Z,17Z)/22:6(4Z,7Z,10Z,13Z,16Z,19Z)); PC(20:4(8Z,11Z,14Z,17Z)/24:0); PC(20:4(8Z,11Z,14Z,17Z)/24:1(15Z)); PC(20:4(8Z,11Z,14Z,17Z)/P-16:0); PC(20:4(8Z,11Z,14Z,17Z)/P-18:0); PC(20:4(8Z,11Z,14Z,17Z)/P-18:1(11Z)); PC(20:4(8Z,11Z,14Z,17Z)/P-18:1(9Z)); PC(20:5(5Z,8Z,11Z,14Z,17Z)/14:0); PC(20:5(5Z,8Z,11Z,14Z,17Z)/14:1(9Z)); PC(20:5(5Z,8Z,11Z,14Z,17Z)/15:0); PC(20:5(5Z,8Z,11Z,14Z,17Z)/16:0); PC(20:5(5Z,8Z,11Z,14Z,17Z)/16:1(9Z)); PC(20:5(5Z,8Z,11Z,14Z,17Z)/18:0); PC(20:5(5Z,8Z,11Z,14Z,17Z)/18:1(11Z)); PC(20:5(5Z,8Z,11Z,14Z,17Z)/18:1(9Z)); PC(20:5(5Z,8Z,11Z,14Z,17Z)/18:2(9Z,12Z)); PC(20:5(5Z,8Z,11Z,14Z,17Z)/18:3(6Z,9Z,12Z)); PC(20:5(5Z,8Z,11Z,14Z,17Z)/18:3(9Z,12Z,15Z)); PC(20:5(5Z,8Z,11Z,14Z,17Z)/18:4(6Z,9Z,12Z,15Z)); PC(20:5(5Z,8Z,11Z,14Z,17Z)/20:0); PC(20:5(5Z,8Z,11Z,14Z,17Z)/20:1(11Z)); PC(20:5(5Z,8Z,11Z,14Z,17Z)/20:2(11Z,14Z)); PC(20:5(5Z,8Z,11Z,14Z,17Z)/20:3(5Z,8Z,11Z)); PC(20:5(5Z,8Z,11Z,14Z,17Z)/20:3(8Z,11Z,14Z)); PC(20:5(5Z,8Z,11Z,14Z,17Z)/20:4(5Z,8Z,11Z,14Z)); PC(20:5(5Z,8Z,11Z,14Z,17Z)/20:4(8Z,11Z,14Z,17Z)); PC(20:5(5Z,8Z,11Z,14Z,17Z)/20:5(5Z,8Z,11Z,14Z,17Z)); PC(20:5(5Z,8Z,11Z,14Z,17Z)/22:0); PC(20:5(5Z,8Z,11Z,14Z,17Z)/22:1(13Z)); PC(20:5(5Z,8Z,11Z,14Z,17Z)/22:2(13Z,16Z)); PC(20:5(5Z,8Z,11Z,14Z,17Z)/22:4(7Z,10Z,13Z,16Z)); PC(20:5(5Z,8Z,11Z,14Z,17Z)/22:5(4Z,7Z,10Z,13Z,16Z)); PC(20:5(5Z,8Z,11Z,14Z,17Z)/22:5(7Z,10Z,13Z,16Z,19Z)); PC(20:5(5Z,8Z,11Z,14Z,17Z)/22:6(4Z,7Z,10Z,13Z,16Z,19Z)); PC(20:5(5Z,8Z,11Z,14Z,17Z)/24:0); PC(20:5(5Z,8Z,11Z,14Z,17Z)/24:1(15Z)); PC(20:5(5Z,8Z,11Z,14Z,17Z)/P-16:0); PC(20:5(5Z,8Z,11Z,14Z,17Z)/P-18:0); PC(20:5(5Z,8Z,11Z,14Z,17Z)/P-18:1(11Z)); PC(20:5(5Z,8Z,11Z,14Z,17Z)/P-18:1(9Z)); PC(22:0/14:0); PC(22:0/14:1(9Z)); PC(22:0/15:0); PC(22:0/16:0); PC(22:0/16:1(9Z)); PC(22:0/18:0); PC(22:0/18:1(11Z)); PC(22:0/18:1(9Z)); PC(22:0/18:2(9Z,12Z)); PC(22:0/18:3(6Z,9Z,12Z)); PC(22:0/18:3(9Z,12Z,15Z)); PC(22:0/18:4(6Z,9Z,12Z,15Z)); PC(22:0/20:0); PC(22:0/20:1(11Z)); PC(22:0/20:2(11Z,14Z)); PC(22:0/20:3(5Z,8Z,11Z)); PC(22:0/20:3(8Z,11Z,14Z)); PC(22:0/20:4(5Z,8Z,11Z,14Z)); PC(22:0/20:4(8Z,11Z,14Z,17Z)); PC(22:0/20:5(5Z,8Z,11Z,14Z,17Z)); PC(22:0/22:0); PC(22:0/22:1(13Z)); PC(22:0/22:2(13Z,16Z)); PC(22:0/22:4(7Z,10Z,13Z,16Z)); PC(22:0/22:5(4Z,7Z,10Z,13Z,16Z)); PC(22:0/22:5(7Z,10Z,13Z,16Z,19Z)); PC(22:0/22:6(4Z,7Z,10Z,13Z,16Z,19Z)); PC(22:0/24:0); PC(22:0/24:1(15Z)); PC(22:0/P-16:0); PC(22:0/P-18:0); PC(22:0/P-18:1(11Z)); PC(22:0/P-18:1(9Z)); PC(22:1(13Z)/14:0); PC(22:1(13Z)/14:1(9Z)); PC(22:1(13Z)/15:0); PC(22:1(13Z)/16:0); PC(22:1(13Z)/16:1(9Z)); PC(22:1(13Z)/18:0); PC(22:1(13Z)/18:1(9Z)); PC(22:1(13Z)/18:2(9Z,12Z)); PC(22:1(13Z)/18:3(6Z,9Z,12Z)); PC(22:1(13Z)/18:3(9Z,12Z,15Z)); PC(22:1(13Z)/18:4(6Z,9Z,12Z,15Z)); PC(22:1(13Z)/20:0); PC(22:1(13Z)/20:1(11Z)); PC(22:1(13Z)/20:2(11Z,14Z)); PC(22:1(13Z)/20:3(5Z,8Z,11Z)); PC(22:1(13Z)/20:3(8Z,11Z,14Z)); PC(22:1(13Z)/20:4(5Z,8Z,11Z,14Z)); PC(22:1(13Z)/20:4(8Z,11Z,14Z,17Z)); PC(22:1(13Z)/20:5(5Z,8Z,11Z,14Z,17Z)); PC(22:1(13Z)/22:0); PC(22:1(13Z)/22:1(13Z)); PC(22:1(13Z)/22:2(13Z,16Z)); PC(22:1(13Z)/22:4(7Z,10Z,13Z,16Z)); PC(22:1(13Z)/22:5(4Z,7Z,10Z,13Z,16Z)); PC(22:1(13Z)/22:5(7Z,10Z,13Z,16Z,19Z)); PC(22:1(13Z)/22:6(4Z,7Z,10Z,13Z,16Z,19Z)); PC(22:1(13Z)/24:0); PC(22:1(13Z)/24:1(15Z)); PC(22:1(13Z)/P-16:0); PC(22:1(13Z)/P-18:0); PC(22:1(13Z)/P-18:1(11Z)); PC(22:1(13Z)/P-18:1(9Z)); PC(22:2(13Z,16Z)/14:0); PC(22:2(13Z,16Z)/14:1(9Z)); PC(22:2(13Z,16Z)/15:0); PC(22:2(13Z,16Z)/16:0); PC(22:2(13Z,16Z)/16:1(9Z)); PC(22:2(13Z,16Z)/18:0); PC(22:2(13Z,16Z)/18:1(11Z)); PC(22:2(13Z,16Z)/18:1(9Z)); PC(22:2(13Z,16Z)/18:2(9Z,12Z)); PC(22:2(13Z,16Z)/18:3(6Z,9Z,12Z)); PC(22:2(13Z,16Z)/18:3(9Z,12Z,15Z)); PC(22:2(13Z,16Z)/18:4(6Z,9Z,12Z,15Z)); PC(22:2(13Z,16Z)/20:0); PC(22:2(13Z,16Z)/20:1(11Z)); PC(22:2(13Z,16Z)/20:2(11Z,14Z)); PC(22:2(13Z,16Z)/20:3(5Z,8Z,11Z)); PC(22:2(13Z,16Z)/20:3(8Z,11Z,14Z)); PC(22:2(13Z,16Z)/20:4(5Z,8Z,11Z,14Z)); PC(22:2(13Z,16Z)/20:4(8Z,11Z,14Z,17Z)); PC(22:2(13Z,16Z)/20:5(5Z,8Z,11Z,14Z,17Z)); PC(22:2(13Z,16Z)/22:0); PC(22:2(13Z,16Z)/22:1(13Z)); PC(22:2(13Z,16Z)/22:2(13Z,16Z)); PC(22:2(13Z,16Z)/22:4(7Z,10Z,13Z,16Z)); PC(22:2(13Z,16Z)/22:5(4Z,7Z,10Z,13Z,16Z)); PC(22:2(13Z,16Z)/22:5(7Z,10Z,13Z,16Z,19Z)); PC(22:2(13Z,16Z)/22:6(4Z,7Z,10Z,13Z,16Z,19Z)); PC(22:2(13Z,16Z)/24:0); PC(22:2(13Z,16Z)/24:1(15Z)); PC(22:2(13Z,16Z)/P-16:0); PC(22:2(13Z,16Z)/P-18:0); PC(22:2(13Z,16Z)/P-18:1(11Z)); PC(22:2(13Z,16Z)/P-18:1(9Z)); PC(22:4(7Z,10Z,13Z,16Z)/14:0); PC(22:4(7Z,10Z,13Z,16Z)/14:1(9Z)); PC(22:4(7Z,10Z,13Z,16Z)/15:0); PC(22:4(7Z,10Z,13Z,16Z)/16:0); PC(22:4(7Z,10Z,13Z,16Z)/16:1(9Z)); PC(22:4(7Z,10Z,13Z,16Z)/18:0); PC(22:4(7Z,10Z,13Z,16Z)/18:1(11Z)); PC(22:4(7Z,10Z,13Z,16Z)/18:1(9Z)); PC(22:4(7Z,10Z,13Z,16Z)/18:2(9Z,12Z)); PC(22:4(7Z,10Z,13Z,16Z)/18:3(6Z,9Z,12Z)); PC(22:4(7Z,10Z,13Z,16Z)/18:3(9Z,12Z,15Z)); PC(22:4(7Z,10Z,13Z,16Z)/18:4(6Z,9Z,12Z,15Z)); PC(22:4(7Z,10Z,13Z,16Z)/20:0); PC(22:4(7Z,10Z,13Z,16Z)/20:1(11Z)); PC(22:4(7Z,10Z,13Z,16Z)/20:2(11Z,14Z)); PC(22:4(7Z,10Z,13Z,16Z)/20:3(5Z,8Z,11Z)); PC(22:4(7Z,10Z,13Z,16Z)/20:3(8Z,11Z,14Z)); PC(22:4(7Z,10Z,13Z,16Z)/20:4(5Z,8Z,11Z,14Z)); PC(22:4(7Z,10Z,13Z,16Z)/20:4(8Z,11Z,14Z,17Z)); PC(22:4(7Z,10Z,13Z,16Z)/20:5(5Z,8Z,11Z,14Z,17Z)); PC(22:4(7Z,10Z,13Z,16Z)/22:0); PC(22:4(7Z,10Z,13Z,16Z)/22:1(13Z)); PC(22:4(7Z,10Z,13Z,16Z)/22:2(13Z,16Z)); PC(22:4(7Z,10Z,13Z,16Z)/22:4(7Z,10Z,13Z,16Z)); PC(22:4(7Z,10Z,13Z,16Z)/22:5(4Z,7Z,10Z,13Z,16Z)); PC(22:4(7Z,10Z,13Z,16Z)/22:5(7Z,10Z,13Z,16Z,19Z)); PC(22:4(7Z,10Z,13Z,16Z)/22:6(4Z,7Z,10Z,13Z,16Z,19Z)); PC(22:4(7Z,10Z,13Z,16Z)/24:0); PC(22:4(7Z,10Z,13Z,16Z)/24:1(15Z)); PC(22:4(7Z,10Z,13Z,16Z)/P-16:0); PC(22:4(7Z,10Z,13Z,16Z)/P-18:0); PC(22:4(7Z,10Z,13Z,16Z)/P-18:1(11Z)); PC(22:4(7Z,10Z,13Z,16Z)/P-18:1(9Z)); PC(22:5(4Z,7Z,10Z,13Z,16Z)/14:0); PC(22:5(4Z,7Z,10Z,13Z,16Z)/14:1(9Z)); PC(22:5(4Z,7Z,10Z,13Z,16Z)/15:0); PC(22:5(4Z,7Z,10Z,13Z,16Z)/16:0); PC(22:5(4Z,7Z,10Z,13Z,16Z)/16:1(9Z)); PC(22:5(4Z,7Z,10Z,13Z,16Z)/18:0); PC(22:5(4Z,7Z,10Z,13Z,16Z)/18:1(11Z)); PC(22:5(4Z,7Z,10Z,13Z,16Z)/18:1(9Z)); PC(22:5(4Z,7Z,10Z,13Z,16Z)/18:2(9Z,12Z)); PC(22:5(4Z,7Z,10Z,13Z,16Z)/18:3(6Z,9Z,12Z)); PC(22:5(4Z,7Z,10Z,13Z,16Z)/18:3(9Z,12Z,15Z)); PC(22:5(4Z,7Z,10Z,13Z,16Z)/18:4(6Z,9Z,12Z,15Z)); PC(22:5(4Z,7Z,10Z,13Z,16Z)/20:0); PC(22:5(4Z,7Z,10Z,13Z,16Z)/20:1(11Z)); PC(22:5(4Z,7Z,10Z,13Z,16Z)/20:2(11Z,14Z)); PC(22:5(4Z,7Z,10Z,13Z,16Z)/20:3(5Z,8Z,11Z)); PC(22:5(4Z,7Z,10Z,13Z,16Z)/20:3(8Z,11Z,14Z)); PC(22:5(4Z,7Z,10Z,13Z,16Z)/20:4(5Z,8Z,11Z,14Z)); PC(22:5(4Z,7Z,10Z,13Z,16Z)/20:4(8Z,11Z,14Z,17Z)); PC(22:5(4Z,7Z,10Z,13Z,16Z)/20:5(5Z,8Z,11Z,14Z,17Z)); PC(22:5(4Z,7Z,10Z,13Z,16Z)/22:0); PC(22:5(4Z,7Z,10Z,13Z,16Z)/22:1(13Z)); PC(22:5(4Z,7Z,10Z,13Z,16Z)/22:2(13Z,16Z)); PC(22:5(4Z,7Z,10Z,13Z,16Z)/22:4(7Z,10Z,13Z,16Z)); PC(22:5(4Z,7Z,10Z,13Z,16Z)/22:5(4Z,7Z,10Z,13Z,16Z)); PC(22:5(4Z,7Z,10Z,13Z,16Z)/22:5(7Z,10Z,13Z,16Z,19Z)); PC(22:5(4Z,7Z,10Z,13Z,16Z)/22:6(4Z,7Z,10Z,13Z,16Z,19Z)); PC(22:5(4Z,7Z,10Z,13Z,16Z)/24:0); PC(22:5(4Z,7Z,10Z,13Z,16Z)/24:1(15Z)); PC(22:5(4Z,7Z,10Z,13Z,16Z)/P-16:0); PC(22:5(4Z,7Z,10Z,13Z,16Z)/P-18:0); PC(22:5(4Z,7Z,10Z,13Z,16Z)/P-18:1(11Z)); PC(22:5(4Z,7Z,10Z,13Z,16Z)/P-18:1(9Z)); PC(22:5(7Z,10Z,13Z,16Z,19Z)/14:0); PC(22:5(7Z,10Z,13Z,16Z,19Z)/14:1(9Z)); PC(22:5(7Z,10Z,13Z,16Z,19Z)/15:0); PC(22:5(7Z,10Z,13Z,16Z,19Z)/16:0); PC(22:5(7Z,10Z,13Z,16Z,19Z)/16:1(9Z)); PC(22:5(7Z,10Z,13Z,16Z,19Z)/18:0); PC(22:5(7Z,10Z,13Z,16Z,19Z)/18:1(11Z)); PC(22:5(7Z,10Z,13Z,16Z,19Z)/18:1(9Z)); PC(22:5(7Z,10Z,13Z,16Z,19Z)/18:2(9Z,12Z)); PC(22:5(7Z,10Z,13Z,16Z,19Z)/18:3(6Z,9Z,12Z)); PC(22:5(7Z,10Z,13Z,16Z,19Z)/18:3(9Z,12Z,15Z)); PC(22:5(7Z,10Z,13Z,16Z,19Z)/18:4(6Z,9Z,12Z,15Z)); PC(22:5(7Z,10Z,13Z,16Z,19Z)/20:0); PC(22:5(7Z,10Z,13Z,16Z,19Z)/20:1(11Z)); PC(22:5(7Z,10Z,13Z,16Z,19Z)/20:2(11Z,14Z)); PC(22:5(7Z,10Z,13Z,16Z,19Z)/20:3(5Z,8Z,11Z)); PC(22:5(7Z,10Z,13Z,16Z,19Z)/20:3(8Z,11Z,14Z)); PC(22:5(7Z,10Z,13Z,16Z,19Z)/20:4(5Z,8Z,11Z,14Z)); PC(22:5(7Z,10Z,13Z,16Z,19Z)/20:4(8Z,11Z,14Z,17Z)); PC(22:5(7Z,10Z,13Z,16Z,19Z)/20:5(5Z,8Z,11Z,14Z,17Z)); PC(22:5(7Z,10Z,13Z,16Z,19Z)/22:0); PC(22:5(7Z,10Z,13Z,16Z,19Z)/22:1(13Z)); PC(22:5(7Z,10Z,13Z,16Z,19Z)/22:2(13Z,16Z)); PC(22:5(7Z,10Z,13Z,16Z,19Z)/22:4(7Z,10Z,13Z,16Z)); PC(22:5(7Z,10Z,13Z,16Z,19Z)/22:5(4Z,7Z,10Z,13Z,16Z)); PC(22:5(7Z,10Z,13Z,16Z,19Z)/22:5(7Z,10Z,13Z,16Z,19Z)); PC(22:5(7Z,10Z,13Z,16Z,19Z)/22:6(4Z,7Z,10Z,13Z,16Z,19Z)); PC(22:5(7Z,10Z,13Z,16Z,19Z)/24:0); PC(22:5(7Z,10Z,13Z,16Z,19Z)/24:1(15Z)); PC(22:5(7Z,10Z,13Z,16Z,19Z)/P-16:0); PC(22:5(7Z,10Z,13Z,16Z,19Z)/P-18:0); PC(22:5(7Z,10Z,13Z,16Z,19Z)/P-18:1(11Z)); PC(22:5(7Z,10Z,13Z,16Z,19Z)/P-18:1(9Z)); PC(22:6(4Z,7Z,10Z,13Z,16Z,19Z)/14:0); PC(22:6(4Z,7Z,10Z,13Z,16Z,19Z)/14:1(9Z)); PC(22:6(4Z,7Z,10Z,13Z,16Z,19Z)/15:0); PC(22:6(4Z,7Z,10Z,13Z,16Z,19Z)/16:0); PC(22:6(4Z,7Z,10Z,13Z,16Z,19Z)/16:1(9Z)); PC(22:6(4Z,7Z,10Z,13Z,16Z,19Z)/18:0); PC(22:6(4Z,7Z,10Z,13Z,16Z,19Z)/18:1(11Z)); PC(22:6(4Z,7Z,10Z,13Z,16Z,19Z)/18:1(9Z)); PC(22:6(4Z,7Z,10Z,13Z,16Z,19Z)/18:2(9Z,12Z)); PC(22:6(4Z,7Z,10Z,13Z,16Z,19Z)/18:3(6Z,9Z,12Z)); PC(22:6(4Z,7Z,10Z,13Z,16Z,19Z)/18:3(9Z,12Z,15Z)); PC(22:6(4Z,7Z,10Z,13Z,16Z,19Z)/18:4(6Z,9Z,12Z,15Z)); PC(22:6(4Z,7Z,10Z,13Z,16Z,19Z)/20:0); PC(22:6(4Z,7Z,10Z,13Z,16Z,19Z)/20:1(11Z)); PC(22:6(4Z,7Z,10Z,13Z,16Z,19Z)/20:2(11Z,14Z)); PC(22:6(4Z,7Z,10Z,13Z,16Z,19Z)/20:3(5Z,8Z,11Z)); PC(22:6(4Z,7Z,10Z,13Z,16Z,19Z)/20:3(8Z,11Z,14Z)); PC(22:6(4Z,7Z,10Z,13Z,16Z,19Z)/20:4(5Z,8Z,11Z,14Z)); PC(22:6(4Z,7Z,10Z,13Z,16Z,19Z)/20:4(8Z,11Z,14Z,17Z)); PC(22:6(4Z,7Z,10Z,13Z,16Z,19Z)/20:5(5Z,8Z,11Z,14Z,17Z)); PC(22:6(4Z,7Z,10Z,13Z,16Z,19Z)/22:0); PC(22:6(4Z,7Z,10Z,13Z,16Z,19Z)/22:1(13Z)); PC(22:6(4Z,7Z,10Z,13Z,16Z,19Z)/22:2(13Z,16Z)); PC(22:6(4Z,7Z,10Z,13Z,16Z,19Z)/22:4(7Z,10Z,13Z,16Z)); PC(22:6(4Z,7Z,10Z,13Z,16Z,19Z)/22:5(4Z,7Z,10Z,13Z,16Z)); PC(22:6(4Z,7Z,10Z,13Z,16Z,19Z)/22:5(7Z,10Z,13Z,16Z,19Z)); PC(22:6(4Z,7Z,10Z,13Z,16Z,19Z)/22:6(4Z,7Z,10Z,13Z,16Z,19Z)); PC(22:6(4Z,7Z,10Z,13Z,16Z,19Z)/24:0); PC(22:6(4Z,7Z,10Z,13Z,16Z,19Z)/24:1(15Z)); PC(22:6(4Z,7Z,10Z,13Z,16Z,19Z)/P-16:0); PC(22:6(4Z,7Z,10Z,13Z,16Z,19Z)/P-18:0); PC(22:6(4Z,7Z,10Z,13Z,16Z,19Z)/P-18:1(11Z)); PC(22:6(4Z,7Z,10Z,13Z,16Z,19Z)/P-18:1(9Z)); PC(24:0/14:0); PC(24:0/14:1(9Z)); PC(24:0/15:0); PC(24:0/16:0); PC(24:0/16:1(9Z)); PC(24:0/18:0); PC(24:0/18:1(11Z)); PC(24:0/18:1(9Z)); PC(24:0/18:2(9Z,12Z)); PC(24:0/18:3(6Z,9Z,12Z)); PC(24:0/18:3(9Z,12Z,15Z)); PC(24:0/18:4(6Z,9Z,12Z,15Z)); PC(24:0/20:0); PC(24:0/20:1(11Z)); PC(24:0/20:2(11Z,14Z)); PC(24:0/20:3(5Z,8Z,11Z)); PC(24:0/20:3(8Z,11Z,14Z)); PC(24:0/20:4(5Z,8Z,11Z,14Z)); PC(24:0/20:4(8Z,11Z,14Z,17Z)); PC(24:0/20:5(5Z,8Z,11Z,14Z,17Z)); PC(24:0/22:0); PC(24:0/22:1(13Z)); PC(24:0/22:2(13Z,16Z)); PC(24:0/22:4(7Z,10Z,13Z,16Z)); PC(24:0/22:5(4Z,7Z,10Z,13Z,16Z)); PC(24:0/22:5(7Z,10Z,13Z,16Z,19Z)); PC(24:0/22:6(4Z,7Z,10Z,13Z,16Z,19Z)); PC(24:0/24:0); PC(24:0/24:1(15Z)); PC(24:0/P-16:0); PC(24:0/P-18:0); PC(24:0/P-18:1(11Z)); PC(24:0/P-18:1(9Z)); PC(24:1(15Z)/14:0); PC(24:1(15Z)/14:1(9Z)); PC(24:1(15Z)/15:0); PC(24:1(15Z)/16:0); PC(24:1(15Z)/16:1(9Z)); PC(24:1(15Z)/18:0); PC(24:1(15Z)/18:1(11Z)); PC(24:1(15Z)/18:1(9Z)); PC(24:1(15Z)/18:2(9Z,12Z)); PC(24:1(15Z)/18:3(6Z,9Z,12Z)); PC(24:1(15Z)/18:3(9Z,12Z,15Z)); PC(24:1(15Z)/18:4(6Z,9Z,12Z,15Z)); PC(24:1(15Z)/20:0); PC(24:1(15Z)/20:1(11Z)); PC(24:1(15Z)/20:2(11Z,14Z)); PC(24:1(15Z)/20:3(5Z,8Z,11Z)); PC(24:1(15Z)/20:3(8Z,11Z,14Z)); PC(24:1(15Z)/20:4(5Z,8Z,11Z,14Z)); PC(24:1(15Z)/20:4(8Z,11Z,14Z,17Z)); PC(24:1(15Z)/20:5(5Z,8Z,11Z,14Z,17Z)); PC(24:1(15Z)/22:0); PC(24:1(15Z)/22:1(13Z)); PC(24:1(15Z)/22:2(13Z,16Z)); PC(24:1(15Z)/22:4(7Z,10Z,13Z,16Z)); PC(24:1(15Z)/22:5(4Z,7Z,10Z,13Z,16Z)); PC(24:1(15Z)/22:5(7Z,10Z,13Z,16Z,19Z)); PC(24:1(15Z)/22:6(4Z,7Z,10Z,13Z,16Z,19Z)); PC(24:1(15Z)/24:0); PC(24:1(15Z)/24:1(15Z)); PC(24:1(15Z)/P-16:0); PC(24:1(15Z)/P-18:0); PC(24:1(15Z)/P-18:1(11Z)); PC(24:1(15Z)/P-18:1(9Z)); PE(14:0/14:0); PE(14:0/14:1(9Z)); PE(14:0/15:0); PE(14:0/16:0); PE(14:0/16:1(9Z)); PE(14:0/18:0); PE(14:0/18:1(11Z)); PE(14:0/18:1(9Z)); PE(14:0/18:2(9Z,12Z)); PE(14:0/18:3(6Z,9Z,12Z)); PE(14:0/18:3(9Z,12Z,15Z)); PE(14:0/18:4(6Z,9Z,12Z,15Z)); PE(14:0/20:0); PE(14:0/20:1(11Z)); PE(14:0/20:2(11Z,14Z)); PE(14:0/20:3(5Z,8Z,11Z)); PE(14:0/20:3(8Z,11Z,14Z)); PE(14:0/20:4(5Z,8Z,11Z,14Z)); PE(14:0/20:4(8Z,11Z,14Z,17Z)); PE(14:0/20:5(5Z,8Z,11Z,14Z,17Z)); PE(14:0/22:0); PE(14:0/22:1(13Z)); PE(14:0/22:2(13Z,16Z)); PE(14:0/22:4(7Z,10Z,13Z,16Z)); PE(14:0/22:5(4Z,7Z,10Z,13Z,16Z)); PE(14:0/22:5(7Z,10Z,13Z,16Z,19Z)); PE(14:0/22:6(4Z,7Z,10Z,13Z,16Z,19Z)); PE(14:0/24:0); PE(14:0/24:1(15Z)); PE(14:0/P-16:0); PE(14:0/P-18:0); PE(14:0/P-18:1(11Z)); PE(14:0/P-18:1(9Z)); PE(14:1(9Z)/14:0); PE(14:1(9Z)/14:1(9Z)); PE(14:1(9Z)/15:0); PE(14:1(9Z)/16:0); PE(14:1(9Z)/16:1(9Z)); PE(14:1(9Z)/18:0); PE(14:1(9Z)/18:1(11Z)); PE(14:1(9Z)/18:1(9Z)); PE(14:1(9Z)/18:2(9Z,12Z)); PE(14:1(9Z)/18:3(6Z,9Z,12Z)); PE(14:1(9Z)/18:3(9Z,12Z,15Z)); PE(14:1(9Z)/18:4(6Z,9Z,12Z,15Z)); PE(14:1(9Z)/20:0); PE(14:1(9Z)/20:1(11Z)); PE(14:1(9Z)/20:2(11Z,14Z)); PE(14:1(9Z)/20:3(5Z,8Z,11Z)); PE(14:1(9Z)/20:3(8Z,11Z,14Z)); PE(14:1(9Z)/20:4(5Z,8Z,11Z,14Z)); PE(14:1(9Z)/20:4(8Z,11Z,14Z,17Z)); PE(14:1(9Z)/20:5(5Z,8Z,11Z,14Z,17Z)); PE(14:1(9Z)/22:0); PE(14:1(9Z)/22:1(13Z)); PE(14:1(9Z)/22:2(13Z,16Z)); PE(14:1(9Z)/22:4(7Z,10Z,13Z,16Z)); PE(14:1(9Z)/22:5(4Z,7Z,10Z,13Z,16Z)); PE(14:1(9Z)/22:5(7Z,10Z,13Z,16Z,19Z)); PE(14:1(9Z)/22:6(4Z,7Z,10Z,13Z,16Z,19Z)); PE(14:1(9Z)/24:0); PE(14:1(9Z)/24:1(15Z)); PE(14:1(9Z)/P-16:0); PE(14:1(9Z)/P-18:0); PE(14:1(9Z)/P-18:1(11Z)); PE(14:1(9Z)/P-18:1(9Z)); PE(15:0/14:0); PE(15:0/14:1(9Z)); PE(15:0/15:0); PE(15:0/16:0); PE(15:0/16:1(9Z)); PE(15:0/18:0); PE(15:0/18:1(11Z)); PE(15:0/18:1(9Z)); PE(15:0/18:2(9Z,12Z)); PE(15:0/18:3(6Z,9Z,12Z)); PE(15:0/18:3(9Z,12Z,15Z)); PE(15:0/18:4(6Z,9Z,12Z,15Z)); PE(15:0/20:0); PE(15:0/20:1(11Z)); PE(15:0/20:2(11Z,14Z)); PE(15:0/20:3(5Z,8Z,11Z)); PE(15:0/20:3(8Z,11Z,14Z)); PE(15:0/20:4(5Z,8Z,11Z,14Z)); PE(15:0/20:4(8Z,11Z,14Z,17Z)); PE(15:0/20:5(5Z,8Z,11Z,14Z,17Z)); PE(15:0/22:0); PE(15:0/22:1(13Z)); PE(15:0/22:2(13Z,16Z)); PE(15:0/22:4(7Z,10Z,13Z,16Z)); PE(15:0/22:5(4Z,7Z,10Z,13Z,16Z)); PE(15:0/22:5(7Z,10Z,13Z,16Z,19Z)); PE(15:0/22:6(4Z,7Z,10Z,13Z,16Z,19Z)); PE(15:0/24:0); PE(15:0/24:1(15Z)); PE(15:0/P-16:0); PE(15:0/P-18:0); PE(15:0/P-18:1(11Z)); PE(15:0/P-18:1(9Z)); PE(16:0/14:0); PE(16:0/14:1(9Z)); PE(16:0/15:0); PE(16:0/16:0); PE(16:0/16:1(9Z)); PE(16:0/18:0); PE(16:0/18:1(11Z)); PE(16:0/18:1(9Z)); PE(16:0/18:2(9Z,12Z)); PE(16:0/18:3(6Z,9Z,12Z)); PE(16:0/18:3(9Z,12Z,15Z)); PE(16:0/18:4(6Z,9Z,12Z,15Z)); PE(16:0/20:0); PE(16:0/20:1(11Z)); PE(16:0/20:2(11Z,14Z)); PE(16:0/20:3(5Z,8Z,11Z)); PE(16:0/20:3(8Z,11Z,14Z)); PE(16:0/20:4(5Z,8Z,11Z,14Z)); PE(16:0/20:4(8Z,11Z,14Z,17Z)); PE(16:0/20:5(5Z,8Z,11Z,14Z,17Z)); PE(16:0/22:0); PE(16:0/22:1(13Z)); PE(16:0/22:2(13Z,16Z)); PE(16:0/22:4(7Z,10Z,13Z,16Z)); PE(16:0/22:5(4Z,7Z,10Z,13Z,16Z)); PE(16:0/22:5(7Z,10Z,13Z,16Z,19Z)); PE(16:0/22:6(4Z,7Z,10Z,13Z,16Z,19Z)); PE(16:0/24:0); PE(16:0/24:1(15Z)); PE(16:0/P-16:0); PE(16:0/P-18:0); PE(16:0/P-18:1(11Z)); PE(16:0/P-18:1(9Z)); PE(16:1(9Z)/14:0); PE(16:1(9Z)/14:1(9Z)); PE(16:1(9Z)/15:0); PE(16:1(9Z)/16:0); PE(16:1(9Z)/16:1(9Z)); PE(16:1(9Z)/18:0); PE(16:1(9Z)/18:1(11Z)); PE(16:1(9Z)/18:1(9Z)); PE(16:1(9Z)/18:2(9Z,12Z)); PE(16:1(9Z)/18:3(6Z,9Z,12Z)); PE(16:1(9Z)/18:3(9Z,12Z,15Z)); PE(16:1(9Z)/18:4(6Z,9Z,12Z,15Z)); PE(16:1(9Z)/20:0); PE(16:1(9Z)/20:1(11Z)); PE(16:1(9Z)/20:2(11Z,14Z)); PE(16:1(9Z)/20:3(5Z,8Z,11Z)); PE(16:1(9Z)/20:3(8Z,11Z,14Z)); PE(16:1(9Z)/20:4(5Z,8Z,11Z,14Z)); PE(16:1(9Z)/20:4(8Z,11Z,14Z,17Z)); PE(16:1(9Z)/20:5(5Z,8Z,11Z,14Z,17Z)); PE(16:1(9Z)/22:0); PE(16:1(9Z)/22:1(13Z)); PE(16:1(9Z)/22:2(13Z,16Z)); PE(16:1(9Z)/22:4(7Z,10Z,13Z,16Z)); PE(16:1(9Z)/22:5(4Z,7Z,10Z,13Z,16Z)); PE(16:1(9Z)/22:5(7Z,10Z,13Z,16Z,19Z)); PE(16:1(9Z)/22:6(4Z,7Z,10Z,13Z,16Z,19Z)); PE(16:1(9Z)/24:0); PE(16:1(9Z)/24:1(15Z)); PE(16:1(9Z)/P-16:0); PE(16:1(9Z)/P-18:0); PE(16:1(9Z)/P-18:1(11Z)); PE(16:1(9Z)/P-18:1(9Z)); PE(18:0/14:0); PE(18:0/14:1(9Z)); PE(18:0/15:0); PE(18:0/16:0); PE(18:0/16:1(9Z)); PE(18:0/18:0); PE(18:0/18:1(11Z)); PE(18:0/18:1(9Z)); PE(18:0/18:2(9Z,12Z)); PE(18:0/18:3(6Z,9Z,12Z)); PE(18:0/18:3(9Z,12Z,15Z)); PE(18:0/18:4(6Z,9Z,12Z,15Z)); PE(18:0/20:0); PE(18:0/20:1(11Z)); PE(18:0/20:2(11Z,14Z)); PE(18:0/20:3(5Z,8Z,11Z)); PE(18:0/20:3(8Z,11Z,14Z)); PE(18:0/20:4(5Z,8Z,11Z,14Z)); PE(18:0/20:4(8Z,11Z,14Z,17Z)); PE(18:0/20:5(5Z,8Z,11Z,14Z,17Z)); PE(18:0/22:0); PE(18:0/22:1(13Z)); PE(18:0/22:2(13Z,16Z)); PE(18:0/22:4(7Z,10Z,13Z,16Z)); PE(18:0/22:5(4Z,7Z,10Z,13Z,16Z)); PE(18:0/22:5(7Z,10Z,13Z,16Z,19Z)); PE(18:0/22:6(4Z,7Z,10Z,13Z,16Z,19Z)); PE(18:0/24:0); PE(18:0/24:1(15Z)); PE(18:0/P-16:0); PE(18:0/P-18:0); PE(18:0/P-18:1(11Z)); PE(18:0/P-18:1(9Z)); PE(18:1(11Z)/14:0); PE(18:1(11Z)/14:1(9Z)); PE(18:1(11Z)/15:0); PE(18:1(11Z)/16:0); PE(18:1(11Z)/16:1(9Z)); PE(18:1(11Z)/18:0); PE(18:1(11Z)/18:1(11Z)); PE(18:1(11Z)/18:1(9Z)); PE(18:1(11Z)/18:2(9Z,12Z)); PE(18:1(11Z)/18:3(6Z,9Z,12Z)); PE(18:1(11Z)/18:3(9Z,12Z,15Z)); PE(18:1(11Z)/18:4(6Z,9Z,12Z,15Z)); PE(18:1(11Z)/20:0); PE(18:1(11Z)/20:1(11Z)); PE(18:1(11Z)/20:2(11Z,14Z)); PE(18:1(11Z)/20:3(5Z,8Z,11Z)); PE(18:1(11Z)/20:3(8Z,11Z,14Z)); PE(18:1(11Z)/20:4(5Z,8Z,11Z,14Z)); PE(18:1(11Z)/20:4(8Z,11Z,14Z,17Z)); PE(18:1(11Z)/20:5(5Z,8Z,11Z,14Z,17Z)); PE(18:1(11Z)/22:0); PE(18:1(11Z)/22:1(13Z)); PE(18:1(11Z)/22:2(13Z,16Z)); PE(18:1(11Z)/22:4(7Z,10Z,13Z,16Z)); PE(18:1(11Z)/22:5(4Z,7Z,10Z,13Z,16Z)); PE(18:1(11Z)/22:5(7Z,10Z,13Z,16Z,19Z)); PE(18:1(11Z)/22:6(4Z,7Z,10Z,13Z,16Z,19Z)); PE(18:1(11Z)/24:0); PE(18:1(11Z)/24:1(15Z)); PE(18:1(11Z)/P-16:0); PE(18:1(11Z)/P-18:0); PE(18:1(11Z)/P-18:1(11Z)); PE(18:1(11Z)/P-18:1(9Z)); PE(18:1(9Z)/14:0); PE(18:1(9Z)/14:1(9Z)); PE(18:1(9Z)/15:0); PE(18:1(9Z)/16:0); PE(18:1(9Z)/16:1(9Z)); PE(18:1(9Z)/18:0); PE(18:1(9Z)/18:1(11Z)); PE(18:1(9Z)/18:1(9Z)); PE(18:1(9Z)/18:2(9Z,12Z)); PE(18:1(9Z)/18:3(6Z,9Z,12Z)); PE(18:1(9Z)/18:3(9Z,12Z,15Z)); PE(18:1(9Z)/18:4(6Z,9Z,12Z,15Z)); PE(18:1(9Z)/20:0); PE(18:1(9Z)/20:1(11Z)); PE(18:1(9Z)/20:2(11Z,14Z)); PE(18:1(9Z)/20:3(5Z,8Z,11Z)); PE(18:1(9Z)/20:3(8Z,11Z,14Z)); PE(18:1(9Z)/20:4(5Z,8Z,11Z,14Z)); PE(18:1(9Z)/20:4(8Z,11Z,14Z,17Z)); PE(18:1(9Z)/20:5(5Z,8Z,11Z,14Z,17Z)); PE(18:1(9Z)/22:0); PE(18:1(9Z)/22:1(13Z)); PE(18:1(9Z)/22:2(13Z,16Z)); PE(18:1(9Z)/22:4(7Z,10Z,13Z,16Z)); PE(18:1(9Z)/22:5(4Z,7Z,10Z,13Z,16Z)); PE(18:1(9Z)/22:5(7Z,10Z,13Z,16Z,19Z)); PE(18:1(9Z)/22:6(4Z,7Z,10Z,13Z,16Z,19Z)); PE(18:1(9Z)/24:0); PE(18:1(9Z)/24:1(15Z)); PE(18:1(9Z)/P-16:0); PE(18:1(9Z)/P-18:0); PE(18:1(9Z)/P-18:1(11Z)); PE(18:1(9Z)/P-18:1(9Z)); PE(18:2(9Z,12Z)/14:0); PE(18:2(9Z,12Z)/14:1(9Z))